v4.1.2 (Halion1/dFBA-Y.lipo): Sphingolipid metabolism
Organism: Yarrowia lipolytica
80 reactions and 10 genes.

reaction | equation | compartment | EC | gene rule | PMID
y000596: IPS phospholipase C | H2O + mannosylinositol phosphorylceramide A (C24) -> ceramide-1 (C24) + mannose-1D-myo-inositol 1-phosphate | endoplasmic reticulum | 3.1.4.- | YALI0D18458g | 11006294, 18296751
y000259: ceramide-1 hydroxylase (24C) | ceramide-1 (C24) + H+ + NADPH + oxygen -> ceramide-2 (C24) + H2O + NADP(+) | endoplasmic reticulum | 1.-.-.- | YALI0E17347g | 18296751, 9368039
y000342: dihydroceramidase | ceramide-2 (C24) -> lignoceric acid + phytosphingosine | endoplasmic reticulum | 3.5.1.- | YALI0D20262g | 10900202, 18296751
y000340: dihydroceramidase | lignoceric acid + sphinganine <-> ceramide-1 (C24) | endoplasmic reticulum | 3.5.1.- | YALI0D20262g | 10900202, 18296751
y000919: phytoceramidase | lignoceric acid + phytosphingosine -> ceramide-2 (C24) | endoplasmic reticulum | 3.5.1.- | YALI0D20262g | 10702247, 18296751
y000265: ceramide-2 synthase (24C) | phytosphingosine + tetracosanoyl-CoA -> ceramide-2 (C24) + CoA + H+ | endoplasmic reticulum | 2.3.1.24 | YALI0F06424g | 11387200, 15692566, 18296751
y000266: ceramide-2 synthase (26C) | hexacosanoyl-CoA + phytosphingosine -> ceramide-2 (C26) + CoA + H+ | endoplasmic reticulum | 2.3.1.24 | YALI0F06424g | 11387200, 15692566, 18296751
y000343: dihydroceramidase | ceramide-2 (C26) -> cerotic acid + phytosphingosine | endoplasmic reticulum | 3.5.1.- | YALI0D20262g | 10900202, 18296751
y000341: dihydroceramidase | cerotic acid + sphinganine <-> ceramide-1 (C26) | endoplasmic reticulum | 3.5.1.- | YALI0D20262g | 10900202, 18296751
y000261: ceramide-1 hydroxylase (26C) | ceramide-1 (C26) + H+ + NADPH + oxygen -> ceramide-2 (C26) + H2O + NADP(+) | endoplasmic reticulum | 1.-.-.- | YALI0E17347g | 18296751, 9368039
y001006: sphingolipid long chain base kinase (phytosphingosine) | ATP + phytosphingosine -> ADP + H+ + phytosphingosine 1-phosphate | endoplasmic reticulum | 2.7.1.91 | YALI0B11154g | 18296751, 9677363
y000921: Phytosphingosine phosphate lyase | phytosphingosine 1-phosphate -> 2-hydroxyhexadecanal + O-phosphoethanolamine | endoplasmic reticulum | 4.1.2.27 | YALI0E28237g | 18296751, 9334171
y001004: sphingoid base-phosphate phosphatase (phytosphingosine 1-phosphate) | H2O + phytosphingosine 1-phosphate -> phosphate + phytosphingosine | endoplasmic reticulum | 3.1.3.- | YALI0E21197g | 18296751, 9353337, 9419344
y000597: IPS phospholipase C | H2O + mannosylinositol phosphorylceramide A (C26) -> ceramide-1 (C26) + mannose-1D-myo-inositol 1-phosphate | endoplasmic reticulum | 3.1.4.- | YALI0D18458g | 11006294, 18296751
y000598: IPS phospholipase C | H2O + mannosylinositol phosphorylceramide B' (C24) -> ceramide-2' (C24) + mannose-1D-myo-inositol 1-phosphate | endoplasmic reticulum | 3.1.4.- | YALI0D18458g | 11006294, 18296751
y000599: IPS phospholipase C | H2O + mannosylinositol phosphorylceramide B' (C26) -> ceramide-2' (C26) + mannose-1D-myo-inositol 1-phosphate | endoplasmic reticulum | 3.1.4.- | YALI0D18458g | 11006294, 18296751
y000600: IPS phospholipase C | H2O + mannosylinositol phosphorylceramide B (C24) -> ceramide-2 (C24) + mannose-1D-myo-inositol 1-phosphate | endoplasmic reticulum | 3.1.4.- | YALI0D18458g | 11006294, 18296751
y000601: IPS phospholipase C | H2O + mannosylinositol phosphorylceramide B (C26) -> ceramide-2 (C26) + mannose-1D-myo-inositol 1-phosphate | endoplasmic reticulum | 3.1.4.- | YALI0D18458g | 11006294, 18296751
y000602: IPS phospholipase C | H2O + mannosylinositol phosphorylceramide C (C24) -> ceramide-3 (C24) + mannose-1D-myo-inositol 1-phosphate | endoplasmic reticulum | 3.1.4.- | YALI0D18458g | 11006294, 18296751
y000603: IPS phospholipase C | H2O + mannosylinositol phosphorylceramide C (C26) -> ceramide-3 (C26) + mannose-1D-myo-inositol 1-phosphate | endoplasmic reticulum | 3.1.4.- | YALI0D18458g | 11006294, 18296751
y000604: IPS phospholipase C | H2O + mannosylinositol phosphorylceramide D (C24) -> ceramide-4 (C24) + mannose-1D-myo-inositol 1-phosphate | endoplasmic reticulum | 3.1.4.- | YALI0D18458g | 11006294, 18296751
y000605: IPS phospholipase C | H2O + mannosylinositol phosphorylceramide D (C26) -> ceramide-4 (C26) + mannose-1D-myo-inositol 1-phosphate | endoplasmic reticulum | 3.1.4.- | YALI0D18458g | 11006294, 18296751
y000606: IPS phospholipase C | H2O + inositol phosphomannosylinositol phosphoceramide A (C24) -> ceramide-1 (C24) + mannose-(1D-myo-inositol 1-phosphate)2 | endoplasmic reticulum | 3.1.4.- | YALI0D18458g | 11006294, 18296751
y000607: IPS phospholipase C | H2O + inositol phosphomannosylinositol phosphoceramide A (C26) -> ceramide-1 (C26) + mannose-(1D-myo-inositol 1-phosphate)2 | endoplasmic reticulum | 3.1.4.- | YALI0D18458g | 11006294, 18296751
y000608: IPS phospholipase C | H2O + inositol phosphomannosylinositol phosphoceramide B' (C24) -> ceramide-2' (C24) + mannose-(1D-myo-inositol 1-phosphate)2 | endoplasmic reticulum | 3.1.4.- | YALI0D18458g | 11006294, 18296751
y000609: IPS phospholipase C | H2O + inositol phosphomannosylinositol phosphoceramide B' (C26) -> ceramide-2' (C26) + mannose-(1D-myo-inositol 1-phosphate)2 | endoplasmic reticulum | 3.1.4.- | YALI0D18458g | 11006294, 18296751
y000610: IPS phospholipase C | H2O + inositol phosphomannosylinositol phosphoceramide B (C24) -> ceramide-2 (C24) + mannose-(1D-myo-inositol 1-phosphate)2 | endoplasmic reticulum | 3.1.4.- | YALI0D18458g | 11006294, 18296751
y000611: IPS phospholipase C | H2O + inositol phosphomannosylinositol phosphoceramide B (C26) -> ceramide-2 (C26) + mannose-(1D-myo-inositol 1-phosphate)2 | endoplasmic reticulum | 3.1.4.- | YALI0D18458g | 11006294, 18296751
y000612: IPS phospholipase C | H2O + inositol phosphomannosylinositol phosphoceramide C (C24) -> ceramide-3 (C24) + mannose-(1D-myo-inositol 1-phosphate)2 | endoplasmic reticulum | 3.1.4.- | YALI0D18458g | 11006294, 18296751
y000613: IPS phospholipase C | H2O + inositol phosphomannosylinositol phosphoceramide C (C26) -> ceramide-3 (C26) + mannose-(1D-myo-inositol 1-phosphate)2 | endoplasmic reticulum | 3.1.4.- | YALI0D18458g | 11006294, 18296751
y000614: IPS phospholipase C | H2O + inositol phosphomannosylinositol phosphoceramide D (C24) -> ceramide-4 (C24) + mannose-(1D-myo-inositol 1-phosphate)2 | endoplasmic reticulum | 3.1.4.- | YALI0D18458g | 11006294, 18296751
y000615: IPS phospholipase C | H2O + inositol phosphomannosylinositol phosphoceramide D (C26) -> ceramide-4 (C26) + mannose-(1D-myo-inositol 1-phosphate)2 | endoplasmic reticulum | 3.1.4.- | YALI0D18458g | 11006294, 18296751
y000616: IPS phospholipase C | H2O + inositol-P-ceramide A (C24) -> 1D-myo-inositol 3-phosphate + ceramide-1 (C24) | mitochondrion | 3.1.4.- | YALI0D18458g | 17880915, 18296751
y000617: IPS phospholipase C | H2O + inositol-P-ceramide A (C26) -> 1D-myo-inositol 3-phosphate + ceramide-1 (C26) | mitochondrion | 3.1.4.- | YALI0D18458g | 17880915, 18296751
y000618: IPS phospholipase C | H2O + inositol-P-ceramide B' (C24) -> 1D-myo-inositol 3-phosphate + ceramide-2' (C24) | mitochondrion | 3.1.4.- | YALI0D18458g | 17880915, 18296751
y000619: IPS phospholipase C | H2O + inositol-P-ceramide B' (C26) -> 1D-myo-inositol 3-phosphate + ceramide-2' (C26) | mitochondrion | 3.1.4.- | YALI0D18458g | 17880915, 18296751
y000620: IPS phospholipase C | H2O + inositol-P-ceramide B (C24) -> 1D-myo-inositol 3-phosphate + ceramide-2 (C24) | mitochondrion | 3.1.4.- | YALI0D18458g | 17880915, 18296751
y000621: IPS phospholipase C | H2O + inositol-P-ceramide B (C26) -> 1D-myo-inositol 3-phosphate + ceramide-2 (C26) | mitochondrion | 3.1.4.- | YALI0D18458g | 17880915, 18296751
y000622: IPS phospholipase C | H2O + inositol-P-ceramide C (C24) -> 1D-myo-inositol 3-phosphate + ceramide-3 (C24) | mitochondrion | 3.1.4.- | YALI0D18458g | 17880915, 18296751
y000623: IPS phospholipase C | H2O + inositol-P-ceramide C (C26) -> 1D-myo-inositol 3-phosphate + ceramide-3 (C26) | mitochondrion | 3.1.4.- | YALI0D18458g | 17880915, 18296751
y000624: IPS phospholipase C | H2O + inositol-P-ceramide D (C24) -> 1D-myo-inositol 3-phosphate + ceramide-4 (C24) | mitochondrion | 3.1.4.- | YALI0D18458g | 17880915, 18296751
y000625: IPS phospholipase C | H2O + inositol-P-ceramide D (C26) -> 1D-myo-inositol 3-phosphate + ceramide-4 (C26) | mitochondrion | 3.1.4.- | YALI0D18458g | 17880915, 18296751
y000626: IPS phospholipase C | H2O + mannosylinositol phosphorylceramide A (C24) -> ceramide-1 (C24) + mannose-1D-myo-inositol 1-phosphate | mitochondrion | 3.1.4.- | YALI0D18458g | 17880915, 18296751
y000627: IPS phospholipase C | H2O + mannosylinositol phosphorylceramide A (C26) -> ceramide-1 (C26) + mannose-1D-myo-inositol 1-phosphate | mitochondrion | 3.1.4.- | YALI0D18458g | 17880915, 18296751
y000628: IPS phospholipase C | H2O + mannosylinositol phosphorylceramide B' (C24) -> ceramide-2' (C24) + mannose-1D-myo-inositol 1-phosphate | mitochondrion | 3.1.4.- | YALI0D18458g | 17880915, 18296751
y000629: IPS phospholipase C | H2O + mannosylinositol phosphorylceramide B' (C26) -> ceramide-2' (C26) + mannose-1D-myo-inositol 1-phosphate | mitochondrion | 3.1.4.- | YALI0D18458g | 17880915, 18296751
y000630: IPS phospholipase C | H2O + mannosylinositol phosphorylceramide B (C24) -> ceramide-2 (C24) + mannose-1D-myo-inositol 1-phosphate | mitochondrion | 3.1.4.- | YALI0D18458g | 17880915, 18296751
y000631: IPS phospholipase C | H2O + mannosylinositol phosphorylceramide B (C26) -> ceramide-2 (C26) + mannose-1D-myo-inositol 1-phosphate | mitochondrion | 3.1.4.- | YALI0D18458g | 17880915, 18296751
y000632: IPS phospholipase C | H2O + mannosylinositol phosphorylceramide C (C24) -> ceramide-3 (C24) + mannose-1D-myo-inositol 1-phosphate | mitochondrion | 3.1.4.- | YALI0D18458g | 17880915, 18296751
y000633: IPS phospholipase C | H2O + mannosylinositol phosphorylceramide C (C26) -> ceramide-3 (C26) + mannose-1D-myo-inositol 1-phosphate | mitochondrion | 3.1.4.- | YALI0D18458g | 17880915, 18296751
y000634: IPS phospholipase C | H2O + mannosylinositol phosphorylceramide D (C24) -> ceramide-4 (C24) + mannose-1D-myo-inositol 1-phosphate | mitochondrion | 3.1.4.- | YALI0D18458g | 17880915, 18296751
y000635: IPS phospholipase C | H2O + mannosylinositol phosphorylceramide D (C26) -> ceramide-4 (C26) + mannose-1D-myo-inositol 1-phosphate | mitochondrion | 3.1.4.- | YALI0D18458g | 17880915, 18296751
y000636: IPS phospholipase C | H2O + inositol phosphomannosylinositol phosphoceramide A (C24) -> ceramide-1 (C24) + mannose-(1D-myo-inositol 1-phosphate)2 | mitochondrion | 3.1.4.- | YALI0D18458g | 17880915, 18296751
y000637: IPS phospholipase C | H2O + inositol phosphomannosylinositol phosphoceramide A (C26) -> ceramide-1 (C26) + mannose-(1D-myo-inositol 1-phosphate)2 | mitochondrion | 3.1.4.- | YALI0D18458g | 17880915, 18296751
y000638: IPS phospholipase C | H2O + inositol phosphomannosylinositol phosphoceramide B' (C24) -> ceramide-2' (C24) + mannose-(1D-myo-inositol 1-phosphate)2 | mitochondrion | 3.1.4.- | YALI0D18458g | 17880915, 18296751
y000639: IPS phospholipase C | H2O + inositol phosphomannosylinositol phosphoceramide B' (C26) -> ceramide-2' (C26) + mannose-(1D-myo-inositol 1-phosphate)2 | mitochondrion | 3.1.4.- | YALI0D18458g | 17880915, 18296751
y000640: IPS phospholipase C | H2O + inositol phosphomannosylinositol phosphoceramide B (C24) -> ceramide-2 (C24) + mannose-(1D-myo-inositol 1-phosphate)2 | mitochondrion | 3.1.4.- | YALI0D18458g | 17880915, 18296751
y000641: IPS phospholipase C | H2O + inositol phosphomannosylinositol phosphoceramide B (C26) -> ceramide-2 (C26) + mannose-(1D-myo-inositol 1-phosphate)2 | mitochondrion | 3.1.4.- | YALI0D18458g | 17880915, 18296751
y000642: IPS phospholipase C | H2O + inositol phosphomannosylinositol phosphoceramide C (C24) -> ceramide-3 (C24) + mannose-(1D-myo-inositol 1-phosphate)2 | mitochondrion | 3.1.4.- | YALI0D18458g | 17880915, 18296751
y000643: IPS phospholipase C | H2O + inositol phosphomannosylinositol phosphoceramide C (C26) -> ceramide-3 (C26) + mannose-(1D-myo-inositol 1-phosphate)2 | mitochondrion | 3.1.4.- | YALI0D18458g | 17880915, 18296751
y000644: IPS phospholipase C | H2O + inositol phosphomannosylinositol phosphoceramide D (C24) -> ceramide-4 (C24) + mannose-(1D-myo-inositol 1-phosphate)2 | mitochondrion | 3.1.4.- | YALI0D18458g | 17880915, 18296751
y000645: IPS phospholipase C | H2O + inositol phosphomannosylinositol phosphoceramide D (C26) -> ceramide-4 (C26) + mannose-(1D-myo-inositol 1-phosphate)2 | mitochondrion | 3.1.4.- | YALI0D18458g | 17880915, 18296751
y000646: IPS phospholipase C | H2O + inositol-P-ceramide A (C24) -> 1D-myo-inositol 1-phosphate + ceramide-1 (C24) | endoplasmic reticulum | 3.1.4.- | YALI0D18458g | 11006294, 18296751
y000647: IPS phospholipase C | H2O + inositol-P-ceramide A (C26) -> 1D-myo-inositol 1-phosphate + ceramide-1 (C26) | endoplasmic reticulum | 3.1.4.- | YALI0D18458g | 11006294, 18296751
y000648: IPS phospholipase C | H2O + inositol-P-ceramide B' (C24) -> 1D-myo-inositol 1-phosphate + ceramide-2' (C24) | endoplasmic reticulum | 3.1.4.- | YALI0D18458g | 11006294, 18296751
y000649: IPS phospholipase C | H2O + inositol-P-ceramide B' (C26) -> 1D-myo-inositol 1-phosphate + ceramide-2' (C26) | endoplasmic reticulum | 3.1.4.- | YALI0D18458g | 11006294, 18296751
y000650: IPS phospholipase C | H2O + inositol-P-ceramide B (C24) -> 1D-myo-inositol 1-phosphate + ceramide-2 (C24) | endoplasmic reticulum | 3.1.4.- | YALI0D18458g | 11006294, 18296751
y000651: IPS phospholipase C | H2O + inositol-P-ceramide B (C26) -> 1D-myo-inositol 1-phosphate + ceramide-2 (C26) | endoplasmic reticulum | 3.1.4.- | YALI0D18458g | 11006294, 18296751
y000652: IPS phospholipase C | H2O + inositol-P-ceramide C (C24) -> 1D-myo-inositol 1-phosphate + ceramide-3 (C24) | endoplasmic reticulum | 3.1.4.- | YALI0D18458g | 11006294, 18296751
y000653: IPS phospholipase C | H2O + inositol-P-ceramide C (C26) -> 1D-myo-inositol 1-phosphate + ceramide-3 (C26) | endoplasmic reticulum | 3.1.4.- | YALI0D18458g | 11006294, 18296751
y000654: IPS phospholipase C | H2O + inositol-P-ceramide D (C24) -> 1D-myo-inositol 1-phosphate + ceramide-4 (C24) | endoplasmic reticulum | 3.1.4.- | YALI0D18458g | 11006294, 18296751
y000655: IPS phospholipase C | H2O + inositol-P-ceramide D (C26) -> 1D-myo-inositol 1-phosphate + ceramide-4 (C26) | endoplasmic reticulum | 3.1.4.- | YALI0D18458g | 11006294, 18296751
y000993: serine palmitotransferase | L-serine + palmitoyl-CoA -> 3-ketosphinganine + CO2 + CoA | endoplasmic reticulum | 2.3.1.50 | YALI0F15345g and YALI0C03179g | 10713067, 18296751, 2066332, 8058731
y000041: 3-dehydrosphinganine reductase | 3-ketosphinganine + 2 H+ + NADPH -> NADP(+) + sphinganine | endoplasmic reticulum | 1.1.1.102 | YALI0B17688g | 18296751, 9804843
y000263: ceramide-1 synthase (24C) | sphinganine + tetracosanoyl-CoA -> ceramide-1 (C24) + CoA + H+ | endoplasmic reticulum | 2.3.1.24 | YALI0F06424g | 11387200, 15692566, 18296751
y000264: ceramide-1 synthase (26C) | hexacosanoyl-CoA + sphinganine -> ceramide-1 (C26) + CoA + H+ | endoplasmic reticulum | 2.3.1.24 | YALI0F06424g | 11387200, 15692566, 18296751
y000922: phytosphingosine synthesis | H+ + NADPH + oxygen + sphinganine -> H2O + NADP(+) + phytosphingosine | endoplasmic reticulum | 1.-.-.- | YALI0E17347g | 18296751, 9368039
y001007: sphingolipid long chain base kinase (sphinganine) | ATP + sphinganine -> ADP + H+ + sphinganine 1-phosphate | endoplasmic reticulum | 2.7.1.91 | YALI0B11154g | 18296751, 9677363
y001003: sphinganine phosphate lyase | sphinganine 1-phosphate -> hexadecanal + O-phosphoethanolamine | endoplasmic reticulum | 4.1.2.27 | YALI0E28237g | 18296751, 9334171
y001005: sphingoid base-phosphate phosphatase (sphinganine 1-phosphatase) | H2O + sphinganine 1-phosphate -> phosphate + sphinganine | endoplasmic reticulum | 3.1.3.- | YALI0E21197g | 18296751, 9353337, 9419344

Genes: YALI0B17688g, YALI0E17347g, YALI0F06424g, YALI0D20262g, YALI0D18458g, YALI0E28237g, YALI0F15345g, YALI0C03179g, YALI0E21197g, YALI0B11154g